De Novo Triacylglycerol Biosynthesis TG(10:0/15:0/8:0) (SMP0026759, PW027634)

Organism: Homo sapiens
Category: Metabolic

Summary
A triglyceride (TG, triacylglycerol, TAG, or triacylglyceride) is an ester derived from glycerol and three fatty acids. Triglycerides are the main constituents of body fat in humans and other animals, as well as vegetable fat. They are also present in the blood to enable the bidirectional transference of adipose fat and blood glucose from the liver, and are a major component of human skin oils. (Wikipedia) De novo biosynthesis of triglycerides is also known as the phosphatidic acid pathway, and it is mainly associated with the liver and adipose tissue. All membrane-localized enzymes are coloured dark green in the image. First, dihydroxyacetone phosphate (or glycerone phosphate) from glycolysis is used by the cytosolic enzyme glycerol-3-phosphate dehydrogenase [NAD(+)] to synthesize sn-glycerol 3-phosphate. Second, the mitochondrial outer membrane enzyme glycerol-3-phosphate acyltransferase esterifies an acyl-group to the sn-1 position of sn-glycerol 3-phosphate to form 1-acyl-sn-glycerol 3-phosphate (lysophosphatidic acid or LPA). The next three steps are localized to the endoplasmic reticulum membrane. The enzyme 1-acyl-sn-glycerol-3-phosphate acyltransferase converts LPA into phosphatidic acid (1,2-diacyl-sn-glycerol 3-phosphate) by esterifying an acyl-group to the sn-2 position of the glycerol backbone. Next, magnesium-dependent phosphatidate phosphatase catalyzes the conversion of phosphatidic acid into diacylglycerol. Last, the enzyme diacylglycerol O-acyltransferase synthesizes triacylglycerol from diacylglycerol and a fatty acyl-CoA.

Reactions and transport
1. NADH + Dihydroxyacetone phosphate + Hydrogen Ion => NAD + Glycerol 3-phosphate; enzyme: Glycerol-3-phosphate dehydrogenase [NAD(+)], cytoplasmic (GPD1)
2. Decanoyl-CoA + Glycerol 3-phosphate => Coenzyme A + LPA(10:0/0:0); enzyme: Glycerol-3-phosphate acyltransferase 1, mitochondrial (GPAM)
3. LPA(10:0/0:0) + Pentadecanoyl-CoA => Coenzyme A + PA(10:0/15:0); enzyme: 1-acyl-sn-glycerol-3-phosphate acyltransferase alpha (AGPAT1)
4. PA(10:0/15:0) + Water => DG(10:0/15:0/0:0) + Phosphate; enzyme: Phosphatidate phosphatase LPIN1 (LPIN1)
5. DG(10:0/15:0/0:0) + Octanoyl-CoA => Coenzyme A + TG(10:0/15:0/8:0); enzyme: Diacylglycerol O-acyltransferase 1 (DGAT1)

Linked pathways
Glycolysis via Dihydroxyacetone phosphate

Proteins
Glycerol-3-phosphate acyltransferase 1, mitochondrial (GPAM, Q9HCL2); Glycerol-3-phosphate dehydrogenase [NAD(+)], cytoplasmic (GPD1, P21695); 1-acyl-sn-glycerol-3-phosphate acyltransferase alpha (AGPAT1, Q99943); Diacylglycerol O-acyltransferase 1 (DGAT1, O75907); Phosphatidate phosphatase LPIN1 (LPIN1, Q14693)

Metabolites
Coenzyme A; DG(10:0/15:0/0:0); Decanoyl-CoA; Dihydroxyacetone phosphate; Glycerol 3-phosphate; Hydrogen Ion; LPA(10:0/0:0); NAD; NADH; Octanoyl-CoA; PA(10:0/15:0); Pentadecanoyl-CoA; Phosphate; TG(10:0/15:0/8:0); Water

References
PMID 18238778, PMID 21873652, PMID 16214399, PMID 8944226, PMID 24549054, PMID 7772607, PMID 14702039, PMID 17974005